One subsystem of Recon4_BRCA (SysBioChalmers/EnzymeConstrained_humanModels), a genome-scale metabolic model of Homo sapiens: 70 reactions and 69 genes.

reaction | equation | compartment | EC | gene rule | PMID
(2E, 6E)-Farnesyl Diphosphate Synthase | PPi + trans,trans,cis-geranyl-geranyl-pp <-> dimethylallyl-PP + farnesyl-PP | cytosol | 2.5.1.10 | GGPS1 or FDPS | -
HMR_7254 | isopentenyl-pPP + 17.6 trans,trans,cis-geranyl-geranyl-pp -> 0.1 dehydrodolichol-diphosphate + 17.6 PPi | cytosol | 2.5.1.87 | DHDDS | -
HMR 7255 | dehydrodolichol-diphosphate -> dolichyl-diphosphate | cytosol | - | - | -
Dolichyl-Diphosphate Phosphohydrolase | dolichyl-diphosphate + H2O -> dolichyl-phosphate + Pi | cytosol | 3.6.1.43 | DOLPP1 | -
HMR_7264 | dolichyl-phosphate + UDP-N-acetylglucosamine -> N-acetyl-D-glucosaminyldiphosphodolichol + UMP | cytosol | 2.7.8.15 | DPAGT1 | -
HMR_7265 | N-acetyl-D-glucosaminyldiphosphodolichol + UDP-N-acetylglucosamine -> N,N-chitobiosyldiphosphodolichol + UDP | cytosol | 2.4.1.141 | ALG13 or ALG14 | -
HMR_7266 | GDP-mannose + N,N-chitobiosyldiphosphodolichol -> beta-D-mannosyldiacetylchitobiosyldiphosphodolichol + GDP | cytosol | 2.4.1.142 | ALG1 | -
HMR_7267 | beta-D-mannosyldiacetylchitobiosyldiphosphodolichol + GDP-mannose -> alpha-D-mannosyl-beta-D-mannosyl-diacetylchitobiosyldiphosphodolichol + GDP | cytosol | 2.4.1.132 | ALG2 | -
HMR_7268 | alpha-D-mannosyl-beta-D-mannosyl-diacetylchitobiosyldiphosphodolichol + GDP-mannose -> G00005 + GDP | cytosol | 2.4.1.257 | ALG2 | -
HMR_7269 | G00005 + GDP-mannose -> G10526 + GDP | cytosol | 2.4.1.131 | ALG11 | -
HMR_7270 | G10526 + GDP-mannose -> G00006 + GDP | cytosol | 2.4.1.131 | ALG11 | -
HMR_7271 | dolichyl-phosphate + GDP-mannose -> dolichyl-phosphate-D-mannose + GDP | cytosol | 2.4.1.83 | DPM1 or DPM2 or DPM3 | -
HMR_7263 | CTP + dolichol -> CDP + dolichyl-phosphate | cytosol | 2.7.1.108 | DOLK | -
HMR_7274 | dolichyl-phosphate-D-mannose + G00006 -> dolichyl-phosphate + G10595 | endoplasmic reticulum | 2.4.1.258 | ALG3 | -
HMR_7261 | dolichyl-phosphate + H2O -> dolichol + Pi | endoplasmic reticulum | 2.4.1.256 | ALG10 | -
UDPglucose:Dolichyl-Phosphate Beta-D-Glucosyltransferase | dolichyl-phosphate + UDP-glucose -> dolichyl-D-glucosyl-phosphate + UDP | endoplasmic reticulum | 2.4.1.117 | ALG5 | -
HMR_7279 | dolichyl-D-glucosyl-phosphate + G00007 -> dolichyl-phosphate + G10598 | endoplasmic reticulum | 2.4.1.267 | ALG6 | -
HMR_7280 | dolichyl-D-glucosyl-phosphate + G10598 -> dolichyl-phosphate + G10599 | endoplasmic reticulum | 2.4.1.265 | ALG8 | -
HMR_7281 | dolichyl-D-glucosyl-phosphate + G10599 -> (Glc)3 (GlcNAc)2 (Man)9 (PP-Dol)1 + dolichyl-phosphate | endoplasmic reticulum | 2.4.1.256 | ALG10 or ALG10B | -
HMR_7285 | (Glc)3 (GlcNAc)2 (Man)9 (PP-Dol)1 + [protein]-L-asparagine -> (alpha-D-Glucosyl)3-(alpha-D-mannosyl)8-beta-D-mannosyl-diacetylchitobiosyl-L-asparagine (protein) + dolichyl-diphosphate | endoplasmic reticulum | 2.4.99.18 | TUSC3 or RPN2 or DAD1 or STT3A or STT3B or RPN1 or DDOST | -
HMR_7286 | (alpha-D-Glucosyl)3-(alpha-D-mannosyl)8-beta-D-mannosyl-diacetylchitobiosyl-L-asparagine (protein) + H2O -> (alpha-D-Glucosyl)2-(alpha-D-mannosyl)8-beta-D-mannosyl-diacetylchitobiosyl-L-asparagine (protein) + glucose | endoplasmic reticulum | 3.2.1.106 | MOGS | -
HMR_7287 | (alpha-D-Glucosyl)2-(alpha-D-mannosyl)8-beta-D-mannosyl-diacetylchitobiosyl-L-asparagine (protein) + H2O -> (alpha-D-Glucosyl)-(alpha-D-mannosyl)8-beta-D-mannosyl-diacetylchitobiosyl-L-asparagine (protein) + glucose | endoplasmic reticulum | 3.2.1.84 | GANAB | -
HMR_7288 | (alpha-D-Glucosyl)-(alpha-D-mannosyl)8-beta-D-mannosyl-diacetylchitobiosyl-L-asparagine (protein) + H2O -> glucosyl-(alpha-D-mannosyl)7-beta-D-mannosyl-diacetylchitobiosyl-L-asparagine, isoform C (protein) + mannose | endoplasmic reticulum | - | - | -
HMR_7291 | glucosyl-(alpha-D-mannosyl)7-beta-D-mannosyl-diacetylchitobiosyl-L-asparagine, isoform C (protein) + H2O -> glucosyl-(alpha-D-mannosyl)6-beta-D-mannosyl-diacetylchitobiosyl-L-asparagine (protein) + mannose | endoplasmic reticulum | 3.2.1.113 | MAN1A1 or MAN1C1 or MAN1B1 or MAN1A2 | -
HMR_7289 | (alpha-D-Glucosyl)-(alpha-D-mannosyl)8-beta-D-mannosyl-diacetylchitobiosyl-L-asparagine (protein) + H2O -> glucosyl-(alpha-D-mannosyl)7-beta-D-mannosyl-diacetylchitobiosyl-L-asparagine, isoform B (protein) + mannose | endoplasmic reticulum | 3.2.1.113 | MAN1A1 or MAN1C1 or MAN1B1 or MAN1A2 | -
HMR_7290 | (alpha-D-Glucosyl)-(alpha-D-mannosyl)8-beta-D-mannosyl-diacetylchitobiosyl-L-asparagine (protein) + H2O -> (alpha-D-mannosyl)8-beta-D-mannosyl-diacetylchitobiosyl-L-asparagine (protein) + glucose | endoplasmic reticulum | - | - | -
HMR_7293 | (alpha-D-mannosyl)8-beta-D-mannosyl-diacetylchitobiosyl-L-asparagine (protein) + H2O -> (alpha-D-mannosyl)7-beta-D-mannosyl-diacetylchitobiosyl-L-asparagine, isoform B (protein) + mannose | endoplasmic reticulum | 3.2.1.113 | MAN1A1 or MAN1C1 or MAN1B1 or MAN1A2 | -
HMR_8691 | dolichyl-diphosphate + H2O -> dolichyl-phosphate + Pi | endoplasmic reticulum | - | DOLPP1 | -
HMR_7275 | dolichyl-phosphate-D-mannose + G10595 -> dolichyl-phosphate + G10596 | endoplasmic reticulum | 2.4.1.259 | ALG9 | -
HMR_7276 | dolichyl-phosphate-D-mannose + G10596 -> dolichyl-phosphate + G10597 | endoplasmic reticulum | 2.4.1.260 | ALG12 | -
HMR_7277 | dolichyl-phosphate-D-mannose + G10597 -> dolichyl-phosphate + G00007 | endoplasmic reticulum | 2.4.1.261 | ALG9 | -
HMR_7308 | (alpha-D-mannosyl)8-beta-D-mannosyl-diacetylchitobiosyl-L-asparagine (protein) + H2O -> (alpha-D-mannosyl)7-beta-D-mannosyl-diacetylchitobiosyl-L-asparagine, isoform A (protein) + mannose | Golgi apparatus | 3.2.1.113 | MAN1A1 or MAN1C1 or MAN1B1 or MAN1A2 | -
HMR_7310 | (alpha-D-mannosyl)7-beta-D-mannosyl-diacetylchitobiosyl-L-asparagine, isoform A (protein) + H2O -> (alpha-D-mannosyl)6-beta-D-mannosyl-diacetylchitobiosyl-L-asparagine (protein) (A) + mannose | Golgi apparatus | 3.2.1.113 | MAN1A1 or MAN1C1 or MAN1B1 or MAN1A2 | -
HMR_7315 | (alpha-D-mannosyl)6-beta-D-mannosyl-diacetylchitobiosyl-L-asparagine (protein) (A) + H2O -> (alpha-D-mannosyl)5-beta-D-mannosyl-diacetylchitobiosyl-L-asparagine (protein) (C) + mannose | Golgi apparatus | 3.2.1.113 | MAN1A1 or MAN1C1 or MAN1B1 or MAN1A2 | -
HMR_7320 | (alpha-D-mannosyl)5-beta-D-mannosyl-diacetylchitobiosyl-L-asparagine (protein) (C) + H2O -> (alpha-D-mannosyl)4-beta-D-mannosyl-diacetylchitobiosyl-L-asparagine (protein) + mannose | Golgi apparatus | 3.2.1.113 | MAN1A1 or MAN1C1 or MAN1B1 or MAN1A2 | -
HMR_7323 | (alpha-D-mannosyl)4-beta-D-mannosyl-diacetylchitobiosyl-L-asparagine (protein) + UDP-N-acetylglucosamine -> nm4masn + UDP | Golgi apparatus | 2.4.1.101 | MGAT1 | -
HMR_7324 | 2 H2O + nm4masn -> 2 mannose + nm2masn | Golgi apparatus | 3.2.1.114 | MAN2A1 or MAN2A2 | -
HMR_7325 | nm2masn + UDP-N-acetylglucosamine -> n2m2masn + UDP | Golgi apparatus | 2.4.1.143 | MGAT2 | -
HMR_7326 | n2m2masn + UDP-N-acetylglucosamine -> n2m2nmasn + UDP | Golgi apparatus | 2.4.1.144 | MGAT3 | -
HMR_7327 | n2m2masn + UDP-N-acetylglucosamine -> G00020 + UDP | Golgi apparatus | 2.4.1.145 | MGAT4A or MGAT4B or MGAT4C | -
HMR 7328 | G00020 + UDP-N-acetylglucosamine -> G00021 + UDP | Golgi apparatus | 2.4.1.155 | MGAT5 | -
Alpha-1, 6-Mannosyl-Glycoprotein 4-Beta-N-Acetylglucosaminyltransferase | G00021 + UDP-N-acetylglucosamine -> G00022 + UDP | Golgi apparatus | 2.4.1.201 | MGAT4C | -
HMR_7332 | GDP-L-fucose + n2m2masn -> fn2m2masn + GDP | Golgi apparatus | 2.4.1.68 | FUT8 | -
HMR_7333 | fn2m2masn + 2 UDP-galactose -> l2fn2m2masn + 2 UDP | Golgi apparatus | 2.4.1.38 | B4GALT1 or B4GALT2 or B4GALT5 or B4GALT3 | -
HMR_7334 | 2 CMP-N-acetylneuraminate + l2fn2m2masn -> 2 CMP + PA6 | Golgi apparatus | 2.4.99.1 | ST6GAL1 or ST6GAL2 | -
HMR_8693 | n2m2masn + UDP-N-acetylglucosamine -> n3m2masn + UDP | Golgi apparatus | 2.4.1.145 | MGAT4A or MGAT4B or MGAT4C | -
HMR_8694 | n3m2masn + UDP-N-acetylglucosamine -> n4m2masn + UDP | Golgi apparatus | 2.4.1.155 | MGAT5 | -
HMR_7313 | (alpha-D-mannosyl)7-beta-D-mannosyl-diacetylchitobiosyl-L-asparagine, isoform A (protein) + H2O -> (alpha-D-mannosyl)6-beta-D-mannosyl-diacetylchitobiosyl-L-asparagine (protein) (C) + mannose | Golgi apparatus | 3.2.1.113 | MAN1A1 or MAN1C1 or MAN1B1 or MAN1A2 | -
HMR_7319 | (alpha-D-mannosyl)6-beta-D-mannosyl-diacetylchitobiosyl-L-asparagine (protein) (C) + H2O -> (alpha-D-mannosyl)5-beta-D-mannosyl-diacetylchitobiosyl-L-asparagine (protein) (C) + mannose | Golgi apparatus | 3.2.1.113 | MAN1A1 or MAN1C1 or MAN1B1 or MAN1A2 | -
HMR_7309 | (alpha-D-mannosyl)8-beta-D-mannosyl-diacetylchitobiosyl-L-asparagine (protein) + H2O -> (alpha-D-mannosyl)7-beta-D-mannosyl-diacetylchitobiosyl-L-asparagine, isoform C (protein) + mannose | Golgi apparatus | 3.2.1.113 | MAN1A1 or MAN1C1 or MAN1B1 or MAN1A2 | -
HMR_7314 | (alpha-D-mannosyl)7-beta-D-mannosyl-diacetylchitobiosyl-L-asparagine, isoform C (protein) + H2O -> (alpha-D-mannosyl)6-beta-D-mannosyl-diacetylchitobiosyl-L-asparagine (protein) (C) + mannose | Golgi apparatus | 3.2.1.113 | MAN1A1 or MAN1C1 or MAN1B1 or MAN1A2 | -
HMR_7311 | (alpha-D-mannosyl)7-beta-D-mannosyl-diacetylchitobiosyl-L-asparagine, isoform B (protein) + H2O -> (alpha-D-mannosyl)6-beta-D-mannosyl-diacetylchitobiosyl-L-asparagine (protein) (B1) + mannose | Golgi apparatus | 3.2.1.113 | MAN1A1 or MAN1C1 or MAN1B1 or MAN1A2 | -
HMR_7316 | (alpha-D-mannosyl)6-beta-D-mannosyl-diacetylchitobiosyl-L-asparagine (protein) (B1) + H2O -> (alpha-D-mannosyl)5-beta-D-mannosyl-diacetylchitobiosyl-L-asparagine (protein) (B1) + mannose | Golgi apparatus | 3.2.1.113 | MAN1A1 or MAN1C1 or MAN1B1 or MAN1A2 | -
HMR_7321 | (alpha-D-mannosyl)5-beta-D-mannosyl-diacetylchitobiosyl-L-asparagine (protein) (B1) + H2O -> (alpha-D-mannosyl)4-beta-D-mannosyl-diacetylchitobiosyl-L-asparagine (protein) + mannose | Golgi apparatus | 3.2.1.113 | MAN1A1 or MAN1C1 or MAN1B1 or MAN1A2 | -
HMR_7312 | (alpha-D-mannosyl)7-beta-D-mannosyl-diacetylchitobiosyl-L-asparagine, isoform B (protein) + H2O -> (alpha-D-mannosyl)6-beta-D-mannosyl-diacetylchitobiosyl-L-asparagine (protein) (B2) + mannose | Golgi apparatus | 3.2.1.113 | MAN1A1 or MAN1C1 or MAN1B1 or MAN1A2 | -
HMR_7317 | (alpha-D-mannosyl)6-beta-D-mannosyl-diacetylchitobiosyl-L-asparagine (protein) (B2) + H2O -> (alpha-D-mannosyl)5-beta-D-mannosyl-diacetylchitobiosyl-L-asparagine (protein) (B1) + mannose | Golgi apparatus | 3.2.1.113 | MAN1A1 or MAN1C1 or MAN1B1 or MAN1A2 | -
HMR_7318 | (alpha-D-mannosyl)6-beta-D-mannosyl-diacetylchitobiosyl-L-asparagine (protein) (B2) + H2O -> (alpha-D-mannosyl)5-beta-D-mannosyl-diacetylchitobiosyl-L-asparagine (protein) (B2) + mannose | Golgi apparatus | 3.2.1.113 | MAN1A1 or MAN1C1 or MAN1B1 or MAN1A2 | -
HMR_7322 | (alpha-D-mannosyl)5-beta-D-mannosyl-diacetylchitobiosyl-L-asparagine (protein) (B2) + H2O -> (alpha-D-mannosyl)4-beta-D-mannosyl-diacetylchitobiosyl-L-asparagine (protein) + mannose | Golgi apparatus | 3.2.1.113 | MAN1A1 or MAN1C1 or MAN1B1 or MAN1A2 | -
HMR_7580 | H2O + PA6 -> 6-deoxy-L-galactose + de-Fuc form of PA6 | extracellular | 3.2.1.51 | FUCA2 or FUCA1 | -
HMR_7582 | H2O + PA6 -> 6-deoxy-L-galactose + de-Fuc form of PA6 | lysosome | 3.2.1.51 | FUCA2 or FUCA1 | -
HMR_7574 | de-Fuc form of PA6 + H2O -> [protein]-L-asparagine + de-Fuc form of PA6 (wo peptide linkage) | lysosome | 3.5.1.26 | AGA | -
HMR_7575 | de-Fuc form of PA6 (wo peptide linkage) + H2O -> de-Fuc, GlcNAc removed PA6 (wo peptide linkage) + N-acetylglucosamine | lysosome | 3.2.1.96 | ENGASE | -
HMR_7576 | de-Fuc, GlcNAc removed PA6 (wo peptide linkage) + 2 H2O -> l2n2m2mn + 2 N-acetylneuraminate | lysosome | 3.4.16.5, 3.2.1.18, 3.2.1.23 | CTSA or NEU2 or NEU3 or GLB1 or NEU4 or NEU1 | -
HMR_7577 | 2 H2O + l2n2m2mn -> 2 galactose + n2m2mn | lysosome | 3.1.6.4, 3.2.1.18, 3.2.1.23, 3.4.16.5 | CTSA or GALNS or GLB1 or NEU1 | -
HMR_7578 | 2 H2O + n2m2mn -> (alpha-D-mannosyl)2-beta-D-mannosyl-N-acetylglucosamine + 2 N-acetylglucosamine | lysosome | 3.2.1.52 | HEXB or HEXD or HEXA | -
HMR_7428 | (alpha-D-mannosyl)2-beta-D-mannosyl-N-acetylglucosamine + 2 H2O -> beta-1,4-mannose-N-acetylglucosamine + 2 mannose | lysosome | 3.2.1.24 | MAN2B2 or MAN2B1 or MAN2C1 | -
HMR_7429 | beta-1,4-mannose-N-acetylglucosamine + H2O -> mannose + N-acetylglucosamine | lysosome | 3.2.1.25 | MANBA | -
HMR_7585 | H2O + n2m2nmasn -> [protein]-L-asparagine + n2m2nm | lysosome | 3.5.1.26 | AGA | -
HMR_7586 | H2O + n2m2nm -> n2m2nmn + N-acetylglucosamine | lysosome | - | ENGASE | -
HMR_7587 | 3 H2O + n2m2nmn -> (alpha-D-mannosyl)2-beta-D-mannosyl-N-acetylglucosamine + 3 N-acetylglucosamine | lysosome | 3.2.1.52 | HEXB or HEXD or HEXA | -

Subsystem: N-glycan metabolism